bin15.mdl (vicru93/Community-scale-metabolic-modelling-in-AD): Citrate cycle (TCA cycle)
Organism: an organism or community that the file does not name
6 reactions and 14 genes.
The model file names no subsystems; reactions are grouped by the subsystem or pathway that their identifiers have in BiGG, VMH, KEGG or MetaCyc, so a group may be only a fragment of its pathway.

- L-Malate <-> H2O + Fumarate in the cytosol. (S)-malate hydro-lyase (fumarate-forming) (EC 4.2.1.2), encoded by bin15.fa_assembly.RAST.CDS.1210 or (bin15.fa_assembly.RAST.CDS.1755 and bin15.fa_assembly.RAST.CDS.1315). Rhea 12463; KEGG R01082; MetaNetX MNXR99705.
- NADP + Isocitrate <-> NADPH + H+ + Oxalosuccinate in the cytosol. Isocitrate:NADP+ oxidoreductase (decarboxylating) (EC 1.1.1.42), encoded by bin15.fa_assembly.RAST.CDS.280_mRNA and bin15.fa_assembly.RAST.CDS.1310 and bin15.fa_assembly.RAST.CDS.1310_mRNA and bin15.fa_assembly.RAST.CDS.280. KEGG R01899; MetaNetX MNXR105340.
- H+ + Oxalosuccinate -> CO2 + 2-Oxoglutarate in the cytosol. oxalosuccinate carboxy-lyase (2-oxoglutarate-forming) (EC 4.1.1.-, 1.1.1.42), encoded by bin15.fa_assembly.RAST.CDS.280_mRNA and bin15.fa_assembly.RAST.CDS.1310 and bin15.fa_assembly.RAST.CDS.1310_mRNA and bin15.fa_assembly.RAST.CDS.280. Rhea 19384; KEGG R00268; MetaNetX MNXR105305.
- CoA + 2-Oxoglutarate + 2 Oxidizedferredoxin -> CO2 + H+ + Succinyl-CoA + 2 Reducedferredoxin in the cytosol. 2-oxoglutarate:ferredoxin oxidoreductase (decarboxylating) (EC 1.2.7.3), encoded by bin15.fa_assembly.RAST.CDS.1216 and bin15.fa_assembly.RAST.CDS.1218 and bin15.fa_assembly.RAST.CDS.1217 and bin15.fa_assembly.RAST.CDS.1219 and bin15.fa_assembly.RAST.CDS.154. KEGG R01197; MetaNetX MNXR106859.
- H2O + Acetyl-CoA + Oxaloacetate -> CoA + H+ + Citrate in the cytosol. acetyl-CoA:oxaloacetate C-acetyltransferase (thioester-hydrolysing) (EC 4.1.3.7, 2.3.3.3, 2.3.3.16, 2.3.3.1), encoded by bin15.fa_assembly.RAST.CDS.1307 and bin15.fa_assembly.RAST.CDS.1307_mRNA. Rhea 16846, 16848; KEGG R00351; MetaNetX MNXR96920.
- ATP + CoA + Succinate -> ADP + Phosphate + Succinyl-CoA in the cytosol. Succinate:CoA ligase (ADP-forming) (EC 6.2.1.5), no gene assigned. Rhea 17664; KEGG R00405; MetaNetX MNXR104635.